One subsystem of Genome-scale model of Yarrowia lipolytica W29 (Wheeldon-Lab/iyali26_gem), a genome-scale metabolic model of Yarrowia lipolytica: 55 reactions.

1. laurate transport, cytoplasm-ER membrane
   laurate [cytoplasm] <=> laurate [endosomal membrane]

2. myristate transport, cytoplasm-ER membrane
   myristate [cytoplasm] <=> myristate [endosomal membrane]

3. palmitate transport, cytoplasm-ER membrane
   palmitate [cytoplasm] <=> palmitate [endosomal membrane]

4. palmitoleate transport, cytoplasm-ER membrane
   palmitoleate [cytoplasm] <=> palmitoleate [endosomal membrane]

5. stearate transport, cytoplasm-ER membrane
   stearate [cytoplasm] <=> stearate [endosomal membrane]

6. oleate transport, cytoplasm-ER membrane
   oleate [cytoplasm] <=> oleate [endosomal membrane]

7. malonyl-CoA transport, cytoplasm-ER membrane
   malonyl-CoA [cytoplasm] <=> malonyl-CoA [endosomal membrane]

8. lauroyl-CoA transport, cytoplasm-ER membrane
   lauroyl-CoA [cytoplasm] <=> lauroyl-CoA [endosomal membrane]

9. myristoyl-CoA transport, cytoplasm-ER membrane
   myristoyl-CoA [cytoplasm] <=> myristoyl-CoA [endosomal membrane]

10. palmitoyl-CoA transport, cytoplasm-ER membrane
   palmitoyl-CoA [cytoplasm] <=> palmitoyl-CoA [endosomal membrane]

11. palmitoleoyl-CoA transport, cytoplasm-ER membrane
   palmitoleoyl-CoA [cytoplasm] <=> palmitoleoyl-CoA [endosomal membrane]

12. stearoyl-CoA transport, cytoplasm-ER membrane
   stearoyl-CoA [cytoplasm] <=> stearoyl-CoA [endosomal membrane]

13. oleoyl-CoA transport, cytoplasm-ER membrane
   oleoyl-CoA [cytoplasm] <=> oleoyl-CoA [endosomal membrane]

14. icosanoyl-CoA transport, cytoplasm-ER membrane
   icosanoyl-CoA [cytoplasm] <=> icosanoyl-CoA [endosomal membrane]

15. docosanoyl-CoA transport, cytoplasm-ER membrane
   docosanoyl-CoA [cytoplasm] <=> docosanoyl-CoA [endosomal membrane]

16. tetracosanoyl-CoA transport, cytoplasm-ER membrane
   tetracosanoyl-CoA [cytoplasm] <=> tetracosanoyl-CoA [endosomal membrane]

17. hexacosanoyl-CoA transport, cytoplasm-ER membrane
   hexacosanoyl-CoA [cytoplasm] <=> hexacosanoyl-CoA [endosomal membrane]

18. H+ transport, cytoplasm-ER membrane
   H+_p+1 [cytoplasm] <=> H+_p+1 [endosomal membrane]

19. H2O transport, cytoplasm-ER membrane
   H2O [cytoplasm] <=> H2O [endosomal membrane]

20. CO2 transport, cytoplasm-ER membrane
   CO2 [cytoplasm] <=> CO2 [endosomal membrane]

21. coenzyme A transport, cytoplasm-ER membrane
   CoA [cytoplasm] <=> CoA [endosomal membrane]

22. NADPH transport, cytoplasm-ER membrane
   NADPH [cytoplasm] <=> NADPH [endosomal membrane]

23. NADP(+) transport, cytoplasm-ER membrane
   NADP(+) [cytoplasm] <=> NADP(+) [endosomal membrane]

24. O2 transport, cytoplasm-ER membrane
   oxygen [cytoplasm] <=> oxygen [endosomal membrane]

25. NADH transport, cytoplasm-ER membrane
   NADH [cytoplasm] <=> NADH [endosomal membrane]

26. NAD transport, cytoplasm-ER membrane
   NAD [cytoplasm] <=> NAD [endosomal membrane]

27. glycerol 3-phosphate transport, cytoplasm-ER membrane
   glycerol 3-phosphate [cytoplasm] <=> glycerol 3-phosphate [endosomal membrane]

28. dihydroxyacetone phosphate transport, cytoplasm-ER membrane
   dihydroxyacetone phosphate [cytoplasm] <=> dihydroxyacetone phosphate [endosomal membrane]

29. diphosphate transport, cytoplasm-ER membrane
   diphosphate [cytoplasm] <=> diphosphate [endosomal membrane]

30. phosphate transport, cytoplasm-ER membrane
   phosphate [cytoplasm] <=> phosphate [endosomal membrane]

31. CTP transport, cytoplasm-ER membrane
   CTP [cytoplasm] <=> CTP [endosomal membrane]

32. CDP transport, cytoplasm-ER membrane
   CDP [cytoplasm] <=> CDP [endosomal membrane]

33. CMP transport, cytoplasm-ER membrane
   CMP [cytoplasm] <=> CMP [endosomal membrane]

34. CDP-ethanolamine transport, cytoplasm-ER membrane
   CDP-ethanolamine [cytoplasm] <=> CDP-ethanolamine [endosomal membrane]

35. CDP-choline transport, cytoplasm-ER membrane
   CDP-choline [cytoplasm] <=> CDP-choline [endosomal membrane]

36. ATP transport, cytoplasm-ER membrane
   ATP [cytoplasm] <=> ATP [endosomal membrane]

37. AMP transport, cytoplasm-ER membrane
   AMP [cytoplasm] <=> AMP [endosomal membrane]

38. L-serine transport, cytoplasm-ER membrane
   L-serine [cytoplasm] <=> L-serine [endosomal membrane]

39. myo-inositol transport, cytoplasm-ER membrane
   myo-inositol [cytoplasm] <=> myo-inositol [endosomal membrane]

40. S-adenosyl-L-methionine transport, cytoplasm-ER membrane
   S-adenosyl-L-methionine [cytoplasm] <=> S-adenosyl-L-methionine [endosomal membrane]

41. S-adenosyl-L-homocysteine transport, cytoplasm-ER membrane
   S-adenosyl-L-homocysteine [cytoplasm] <=> S-adenosyl-L-homocysteine [endosomal membrane]

42. episterol transport, cytoplasm-ER membrane
   episterol [cytoplasm] <=> episterol [endosomal membrane]

43. fecosterol transport, cytoplasm-ER membrane
   fecosterol [cytoplasm] <=> fecosterol [endosomal membrane]

44. lanosterol transport, cytoplasm-ER membrane
   lanosterol [cytoplasm] <=> lanosterol [endosomal membrane]

45. ergosterol transport, cytoplasm-ER membrane
   ergosterol [cytoplasm] <=> ergosterol [endosomal membrane]

46. zymosterol transport, cytoplasm-ER membrane
   zymosterol [cytoplasm] <=> zymosterol [endosomal membrane]

47. sn-glycero-3-phosphocholine transport, ER membrane-cytoplasm
   sn-glycero-3-phosphocholine [endosomal membrane] <=> sn-glycero-3-phosphocholine [cytoplasm]

48. phosphatidyl-L-serine transport, ER membrane-cytoplasm
   phosphatidyl-L-serine [endosomal membrane] <=> phosphatidyl-L-serine [cytoplasm]

49. phosphatidylcholine transport, ER membrane-cytoplasm
   phosphatidylcholine [endosomal membrane] <=> phosphatidylcholine [cytoplasm]

50. phosphatidylethanolamine transport, ER membrane-cytoplasm
   phosphatidylethanolamine [endosomal membrane] <=> phosphatidylethanolamine [cytoplasm]

51. triglyceride transport, ER membrane-cytoplasm
   triglyceride [endosomal membrane] <=> triglyceride [cytoplasm]

52. diglyceride transport, cytoplasm-ER membrane
   diglyceride [cytoplasm] <=> diglyceride [endosomal membrane]

53. 1-phosphatidyl-1D-myo-inositol transport, cytoplasm-ER membrane
   1-phosphatidyl-1D-myo-inositol [cytoplasm] <=> 1-phosphatidyl-1D-myo-inositol [endosomal membrane]

54. linoleoyl-CoA transport, cytoplasm-ER membrane
   linoleoyl-CoA [cytoplasm] <=> linoleoyl-CoA [endosomal membrane]

55. Glyceron phosphate transport
   acylglycerone phosphate [endosomal membrane] <=> Glyceron phosphate [cytoplasm]

Subsystem: Transport, ER membrane